Butanoate metabolism in Pseudomonas putida KT2440
Subsystem of iJNP4SB_ME_simplified (SBGlab/PET2PHA), a genome-scale metabolic model of Pseudomonas putida KT2440. It holds 4 reactions and 4 genes.
The model file names no subsystems; reactions are grouped by the subsystem or pathway that their identifiers have in BiGG, VMH, KEGG or MetaCyc, so a group may be only a fragment of its pathway.

1. 3 hydroxybutyryl CoA dehydratase (3HBCD)
   H2O + Crotonoyl_CoA <=> R 3 Hydroxybutanoyl CoA  (cytosol)
   Genes: PP_4817

2. R 3 HydroxybutanoateNAD oxidoreductase (BDH), EC 1.1.1.30
   Nicotinamide adenine dinucleotide + R 3 Hydroxybutanoate <=> H + Nicotinamide adenine dinucleotide reduced + Acetoacetate  (cytosol)
   Genes: PP_3073

3. R R butanediol dehydrogenase (BTDD_RR), EC 1.1.1.4
   Nicotinamide adenine dinucleotide + R R 2 3 Butanediol <=> H + Nicotinamide adenine dinucleotide reduced + R Acetoin  (cytosol)
   Genes: PP_0552

4. HCO3 equilibration reaction (HCO3E), EC 4.2.1.1
   H2O + CO2 <=> H + Bicarbonate  (cytosol)
   Genes: PP_0100

Genes: PP_4817, PP_3073, PP_0552, PP_0100